One subsystem of bin_145 (David-Lee86/min-com-choc), a genome-scale metabolic model of an organism or community that the file does not name: 5 reactions and 9 genes.

1. N2-Acetyl-L-ornithine:2-oxoglutarate aminotransferase
   N-acetyl-L-ornithine + 2-oxoglutarate <-> L-glutamate + N-acetyl-L-glutamate 5-semialdehyde  (cytosol)
   Genes: (bin_145_contig24_26972_27769_-) or (bin_145_contig24_26518_27000_-)

2. Acetyl-CoA:L-glutamate N-acetyltransferase
   L-glutamate + acetyl-CoA -> H+ + N-acetyl-L-glutamate + CoA  (cytosol)
   Genes: (bin_145_contig5_75976_76752_+) or (bin_145_contig1_81652_81921_+) or (bin_145_contig5_78083_79456_+)

3. ATP:N-acetyl-L-glutamate 5-phosphotransferase
   N-acetyl-L-glutamate + ATP -> N-acetylglutamyl-phosphate + ADP  (cytosol)
   Genes: bin_145_contig5_75976_76752_+

4. N-Acetyl-L-glutamate-5-semialdehyde:NADP+ 5-oxidoreductase
   H+ + N-acetylglutamyl-phosphate + NADPH -> N-acetyl-L-glutamate 5-semialdehyde + NADP+ + phosphate  (cytosol)
   Genes: bin_145_contig5_74957_75961_+

5. N2-Acetyl-L-ornithine amidohydrolase
   N-acetyl-L-ornithine + H2O -> L-ornithine + acetate  (cytosol)
   Genes: (bin_145_contig25_182389_182697_-) or (bin_145_contig25_182786_183535_-) or (bin_145_contig5_73640_74788_-)

Subsystem: L-ornithine biosynthesis I